Arginine and proline metabolism in Bifidobacterium animalis subsp. lactis BLC1
Subsystem of 1075106.4 (emmamglass/ProbioticsAndWomensHealth), a genome-scale metabolic model of Bifidobacterium animalis subsp. lactis BLC1. It holds 18 reactions and 20 genes.
The model file names no subsystems; reactions are grouped by the subsystem or pathway that their identifiers have in BiGG, VMH, KEGG or MetaCyc, so a group may be only a fragment of its pathway.
The model names genes by KEGG entries, such as bla:BLA_1248. These are probably homologs, not this organism's own genes.

reaction | equation | compartment | EC | gene rule | PMID
rxn30089_c: 2-N-acetyl-L-ornithine:2-oxoglutarate 5-aminotransferase | N-Acetylornithine + 2-Oxoglutarate <=> L-Glutamate + 2-Acetamido-5-oxopentanoate | cytosol | 2.6.1.11 | bla:BLA_1248 | -
rxn38123_c: ATP-L-glutamate 5-phosphotransferase | ATP + L-Glutamate <=> L-Glutamyl 5-phosphate + ADP | cytosol | 2.7.2.11 | blw:W7Y_0306 | -
rxn34567_c: Glutamate-5-Semialdehyde Dehydrogenase, Glyoxysome | NADPH + H+ + L-Glutamyl 5-phosphate => L-Glutamate5-semialdehyde + NADP + Phosphate | cytosol | 1.2.1.41 | blw:W7Y_0742 | -
rxn33610_c: Amino-Acid N-Acetyltransferase | Acetyl-CoA + L-Glutamate => N-Acetyl-L-glutamate + CoA + H+ | cytosol | 2.3.1.1 | aez:C3E78_12950 or bla:BLA_1246 or cmb:CSW64_07230 or blc:Balac_0873 | -
rxn38121_c: 2-N-acetyl-L-ornithine:L-glutamate N-acetyltransferase | L-Glutamate + N-Acetylornithine <=> Ornithine + N-Acetyl-L-glutamate | cytosol | 2.3.1.35 | bla:BLA_1246 | -
rxn28051_c: Carbamoyl-phosphate:L-ornithine carbamoyltransferase | Ornithine + Carbamoylphosphate => Phosphate + H+ + Citrulline | cytosol | 2.1.3.3 | bla:BLA_1249 | -
rxn00471_c: L-Ornithine Ammonia-Lyase (Cyclizing; L-Proline-Forming) | Ornithine => L-Proline + NH3 | cytosol | 4.3.1.12 | car:cauri_1343 | -
rxn00933_c: Proline Racemase | L-Proline => D-Proline | cytosol | 5.1.1.4 | hdi:HDIA_0807 | -
rxn15368_c: 5-Aminopentanoate:lipoate oxidoreductase (cyclizing) | 5-Aminopentanoate + (R)-Lipoic acid <=> Dihydrolipoate + D-Proline | cytosol | 1.21.4.1 | bla:BLA_0924 | -
rxn38909_c: 1-pyrroline-5-carboxylate reductase | NADP + L-Proline <=> 1-Pyrroline-5-carboxylate + NADPH + 2 H+ | cytosol | 1.5.1.2 | bla:BLA_0993 | -
rxn38910_c: 1-pyrroline-5-carboxylate reductase | NAD + L-Proline <=> NADH + 2 H+ + 1-Pyrroline-5-carboxylate | cytosol | 1.5.1.2 | bla:BLA_0993 | -
rxn30332_c: ACETYLGLUTKIN-RXN | ATP + N-Acetyl-L-glutamate <=> ADP + n-acetylglutamyl-phosphate | cytosol | 2.7.2.8 | blc:Balac_0721 | -
rxn30339_c: N-Acetyl-G-Glutamyl-Phosphate Reductase, Irreversible, Mitochondrial | NADPH + n-acetylglutamyl-phosphate + H+ <=> NADP + 2-Acetamido-5-oxopentanoate + Phosphate | cytosol | 1.2.1.38 | blw:W7Y_0722 | -
rxn32253_c: L-erythro-4-Hydroxyglutamate:2-oxoglutarate aminotransferase | (2S,4R)-2-amino-4-hydroxypentanedioate + 2-Oxoglutarate <=> (2R)-2-hydroxy-4-oxopentanedioate + L-Glutamate | cytosol | 2.6.1.1, 2.6.1.23 | bla:BLA_0292 or bla:BLA_0243 or arp:NIES39_C02340 | -
rxn38142_c: 4-Guanidinobutanamide amidohydrolase | 4-Guanidinobutanamide + H2O => 4-Guanidinobutanoate + NH3 | cytosol | 3.5.1.4 | lagg:B0E33_10030 | -
rxn00855_c: Acetyl-Coa:Putrescine N-Acetyltransferase | Putrescine + Acetyl-CoA => N-Acetylputrescine + CoA + H+ | cytosol | 2.3.1.57 | hall:LC1Hm_2442 or lpse:FGL85_05350 | -
rxn30397_c: HPROa | trans-4-Hydroxy-L-proline + NAD <=> 3-Hydroxy-L-1-pyrroline-5-carboxylate + NADH + 2 H+ | cytosol | 1.5.1.2 | bla:BLA_0993 | -
rxn30398_c: L-hydroxyproline dehydrogenase (NADP) | NADP + trans-4-Hydroxy-L-proline <=> NADPH + 2 H+ + 3-Hydroxy-L-1-pyrroline-5-carboxylate | cytosol | 1.5.1.2 | bla:BLA_0993 | -